Gut microbiome atlas model msp_1412: Peptidoglycan biosynthesis
Organism: Prevotella disiens (metagenomic species pangenome msp_1412)
9 reactions.
The model file names no subsystems; reactions are grouped by the subsystem or pathway that their identifiers have in BiGG, VMH, KEGG or MetaCyc, so a group may be only a fragment of its pathway.

- ATP + Ala-Ala + UDP-N-acetylmuramoyl-L-alanyl-D-glutamyl-L-lysine → ADP + Phosphate + H+ + UDP-N-acetylmuramoyl-L-alanyl-D-glutamyl-L-lysyl-D-alanyl-D-alanine in the cytosol. UDP-N-acetylmuramoyl-L-alanyl-D-glutamyl-L-lysine:alanyl-D-alanine (EC 6.3.2.10), no gene assigned.
- ATP + Ala-Ala + UDP-N-acetylmuramoyl-L-alanyl-gamma-D-glutamyl-L-lysine → ADP + Phosphate + H+ + UDPMurAc(oyl-L-Ala-D-gamma-Glu-L-Lys-D-Ala-D-Ala) in the cytosol. UDP-N-acetylmuramoyl-L-alanyl-D-glutamyl-L-lysine:alanyl-D-alanine (EC 6.3.2.10), no gene assigned.
- Undecaprenylphosphate + UDPMurAc(oyl-L-Ala-D-gamma-Glu-L-Lys-D-Ala-D-Ala) ⇌ UMP + MurAc(oyl-L-Ala-D-gamma-Glu-L-Lys-D-Ala-D-Ala)-diphospho- undecaprenol in the cytosol. UDPMurAc(oyl-L-Ala-D-gamma-Glu-L-Lys-D-Ala-D-Ala):undecaprenyl- (EC 2.7.8.13), no gene assigned.
- Undecaprenylphosphate + UDP-N-acetylmuramoyl-L-alanyl-D-glutamyl-6-carboxy-L-lysyl-D-alanyl- D-alanine ⇌ UMP + Undecaprenyl-diphospho-N-acetylmuramoyl-L-alanyl-D-glutamyl-meso-2-6-diaminopimeloyl-D-alanyl-D-alanine in the cytosol. UDPMurAc(oyl-L-Ala-D-gamma-Glu-L-Lys-D-Ala-D-Ala):undecaprenyl- (EC 2.7.8.13), no gene assigned.
- UDP-N-acetylglucosamine + Undecaprenyl-diphospho-N-acetylmuramoyl-L-alanyl-D-glutamyl-meso-2-6-diaminopimeloyl-D-alanyl-D-alanine ⇌ UDP + Undecaprenyl-diphospho-N-acetylmuramoyl--N-acetylglucosamine-L-ala-D-glu-meso-2-6-diaminopimeloyl-D-ala-D-ala in the cytosol. UDP-N-acetylglucosamine-N-acetylmuramyl-(pentapeptide)pyrophosphoryl-undecaprenol N-acetylglucosamine transferase (EC 2.4.1.227), no gene assigned.
- UDP-N-acetylglucosamine + MurAc(oyl-L-Ala-D-gamma-Glu-L-Lys-D-Ala-D-Ala)-diphospho- undecaprenol ⇌ UDP + Undecaprenyl-diphospho-N-acetylmuramoyl-(N-acetylglucosamine)-L-alanyl-gamma-D-glutamyl-L-lysyl-D-alanyl-D-alanine in the cytosol. UDP-N-acetylglucosamine-N-acetylmuramyl-(pentapeptide)pyrophosphoryl-undecaprenol N-acetylglucosamine transferase (EC 2.4.1.227), no gene assigned.
- ATP + NH3 + Undecaprenyl-diphospho-N-acetylmuramoyl-(N-acetylglucosamine)-L-alanyl-gamma-D-glutamyl-L-lysyl-D-alanyl-D-alanine → ADP + Phosphate + H+ + Undecaprenyl-diphospho-N-acetylmuramoyl-(N-acetylglucosamine)-L-alanyl-D-isoglutaminyl-L-lysyl-D-alanyl-D-alanine in the cytosol. Undecaprenyl-diphospho-N-acetylmuramoyl-(N-acetylglucosamine)- (EC 6.3.1.2), no gene assigned.
- Undecaprenyl-diphospho-N-acetylmuramoyl-(N-acetylglucosamine)-L-alanyl-D-isoglutaminyl-L-lysyl-D-alanyl-D-alanine + Glycyl-tRNA(Gly) ⇌ tRNA(Gly) + Und-PP-MurNAc-(GlcNAc)-L-Ala-D-isoglutaminyl-L-Lys-(Gly)-D-Ala-D-Ala in the cytosol. glycyl-tRNA:undecaprenyl-diphospho-N-acetylmuramoyl-(N-acetylglucosamine)-L-alanyl-D-isoglutaminyl-L-lysyl-D-alanyl-D-alanine N6-glycyltransferase (EC 2.3.2.-), no gene assigned.
- H2O + Bactoprenyl diphosphate → Phosphate + H+ + Undecaprenylphosphate in the cytosol. Undecaprenyl-diphosphate phosphohydrolase (EC 3.6.1.27), no gene assigned.